Tetrahydrobiopterin metabolism in Bacillus vallismortis DV1-F-3
Subsystem of AGORA 1.03 Bacillus vallismortis DV1-F-3, a genome-scale metabolic model of Bacillus vallismortis DV1-F-3. It holds 3 reactions and 6 genes.

1. 6, 7-Dihydropteridine Reductase, EC 1.5.1.34
   6,7-dihydrobiopterin + H+ + NADH => NAD+ + 5,6,7,8-tetrahydrobiopterin  (cytosol)
   Genes: g.23549.CDS.3079 or g.23549.CDS.723 or g.23549.CDS.3131 or g.23549.CDS.3180

2. GTP Cyclohydrolase I, EC 3.5.4.16
   GTP + H2O => 7,8-dihydroneopterin 3-triphosphate(4-) + Formate + H+  (cytosol)
   Genes: 1051502.3.peg.3133 or 1051502.3.peg.4070

3. NADPH:6, 7-Dihydropteridine Oxidoreductase Ec:1.5.1.34
   6,7-dihydrobiopterin + H+ + NADPH => NADP+ + 5,6,7,8-tetrahydrobiopterin  (cytosol)
   Genes: g.23549.CDS.3079 or g.23549.CDS.3180 or g.23549.CDS.3131 or g.23549.CDS.723

Genes: g.23549.CDS.3079, g.23549.CDS.723, g.23549.CDS.3131, g.23549.CDS.3180, 1051502.3.peg.3133, 1051502.3.peg.4070